Pathway: Biosynthesis of secondary metabolites - Streptomyces violaceus (part 2 of 4)
KEGG pathway sjn01110
Organism: Streptomyces violaceus (Prokaryotes > Bacteria > Actinomycetota > Streptomyces)
Genes are placed on KEGG's reference pathway by orthology. The organism may not use every step.

Tryptophan biosynthesis, chorismate => tryptophan (module M00023, partly present)
Step 2: Anthranilate <=> N-(5-Phospho-D-ribosyl)anthranilate. N-(5-Phospho-D-ribosyl)anthranilate + Diphosphate <=> Anthranilate + 5-Phospho-alpha-D-ribose 1-diphosphate (R01073, EC 2.4.2.18). Catalysed by anthranilate phosphoribosyltransferase: trpD (RI060_31200).
Step 3: N-(5-Phospho-D-ribosyl)anthranilate <=> 1-(2-Carboxyphenylamino)-1-deoxy-D-ribulose 5-phosphate (R03509, EC 5.3.1.24). Catalysed by phosphoribosyl isomerase A: priA.
Step 4: 1-(2-Carboxyphenylamino)-1-deoxy-D-ribulose 5-phosphate <=> Indoleglycerol phosphate. 1-(2-Carboxyphenylamino)-1-deoxy-D-ribulose 5-phosphate <=> Indoleglycerol phosphate + CO2 + H2O (R03508, EC 4.1.1.48). Catalysed by indole-3-glycerol phosphate synthase: trpC (RI060_31770).
Step 5: Indoleglycerol phosphate <=> L-Tryptophan. L-Serine + Indoleglycerol phosphate <=> L-Tryptophan + D-Glyceraldehyde 3-phosphate + H2O (R02722, EC 4.2.1.20). Catalysed by tryptophan synthase alpha chain: trpA (RI060_31785); tryptophan synthase beta chain: trpB (RI060_31780).

Riboflavin biosynthesis, plants and bacteria, GTP => riboflavin/FMN/FAD (module M00125, partly present)
Step 1: GTP <=> 2,5-Diamino-6-(5-phospho-D-ribosylamino)pyrimidin-4(3H)-one. GTP + 4 H2O <=> Formate + 2,5-Diamino-6-(5-phospho-D-ribosylamino)pyrimidin-4(3H)-one + 2 Orthophosphate (R00425, EC 3.5.4.25). Catalysed by GTP cyclohydrolase II: ribA (RI060_06480), ribA (RI060_22520); 3,4-dihydroxy 2-butanone 4-phosphate synthase / GTP cyclohydrolase II: ribA (RI060_06480), RI060_35300.
Step 2: 2,5-Diamino-6-(5-phospho-D-ribosylamino)pyrimidin-4(3H)-one <=> 5-Amino-6-(5'-phosphoribosylamino)uracil. Reaction R03459. No gene is listed for this step.
Step 3: 5-Amino-6-(5'-phosphoribosylamino)uracil <=> 5-Amino-6-(5'-phospho-D-ribitylamino)uracil. Reaction R03458. No gene is listed for this step.
Step 4: 5-Amino-6-(5'-phospho-D-ribitylamino)uracil <=> 5-Amino-6-(1-D-ribitylamino)uracil. Reaction R07280. No gene is listed for this step.
Step 5: New starting compound: D-Ribulose 5-phosphate <=> L-3,4-Dihydroxybutan-2-one 4-phosphate. D-Ribulose 5-phosphate <=> L-3,4-Dihydroxybutan-2-one 4-phosphate + Formate (R07281, EC 4.1.99.12). Catalysed by 3,4-dihydroxy 2-butanone 4-phosphate synthase / GTP cyclohydrolase II: ribA, RI060_35300.
Step 6: 5-Amino-6-(1-D-ribitylamino)uracil + L-3,4-Dihydroxybutan-2-one 4-phosphate <=> 6,7-Dimethyl-8-(D-ribityl)lumazine. 5-Amino-6-(1-D-ribitylamino)uracil + L-3,4-Dihydroxybutan-2-one 4-phosphate <=> 6,7-Dimethyl-8-(D-ribityl)lumazine + 2 H2O + Orthophosphate (R04457, EC 2.5.1.78). Catalysed by 6,7-dimethyl-8-ribityllumazine synthase: ribH (RI060_35305).
Step 7: 6,7-Dimethyl-8-(D-ribityl)lumazine <=> Riboflavin. 2 6,7-Dimethyl-8-(D-ribityl)lumazine <=> Riboflavin + 5-Amino-6-(1-D-ribitylamino)uracil (R00066, EC 2.5.1.9). Catalysed by riboflavin synthase: RI060_35290.
Step 8: Riboflavin <=> FMN. ATP + Riboflavin <=> ADP + FMN (R00549, EC 2.7.1.26). Catalysed by riboflavin kinase / FMN adenylyltransferase: RI060_10995.
Step 9: FMN <=> FAD. ATP + FMN <=> Diphosphate + FAD (R00161, EC 2.7.7.2). Catalysed by riboflavin kinase / FMN adenylyltransferase: RI060_10995.

Glyoxylate cycle (module M00012, partly present)
Step 1: Acetyl-CoA + Oxaloacetate <=> Citrate. Citrate + CoA <=> Acetyl-CoA + H2O + Oxaloacetate (R00351, EC 2.3.3.1). Catalysed by citrate synthase: RI060_10435, RI060_10440, RI060_23915, RI060_27225.
Step 2: Citrate <=> cis-Aconitate. Citrate <=> cis-Aconitate + H2O (R01325, EC 4.2.1.3). Catalysed by aconitate hydratase: acnA (RI060_09730).
Step 3: cis-Aconitate <=> Isocitrate. Isocitrate <=> cis-Aconitate + H2O (R01900, EC 4.2.1.3). Catalysed by aconitate hydratase: acnA.
Step 4: Isocitrate <=> Glyoxylate. Reaction R00479. No gene is listed for this step.
Step 5: Acetyl-CoA + Glyoxylate <=> (S)-Malate. (S)-Malate + CoA <=> Acetyl-CoA + H2O + Glyoxylate (R00472, EC 2.3.3.9). Catalysed by malate synthase: aceB (RI060_07915).
Step 6: (S)-Malate <=> Oxaloacetate. (S)-Malate + NAD+ <=> Oxaloacetate + NADH + H+ (R00342, EC 1.1.1.37). Catalysed by malate dehydrogenase: RI060_15600.

Ubiquinone biosynthesis, prokaryotes, chorismate (+ polyprenyl-PP) => ubiquinol (module M00117, partly present)
Step 1: Chorismate <=> 4-Hydroxybenzoate. Reaction R01302. No gene is listed for this step.
Step 2: 4-Hydroxybenzoate + all-trans-Polyprenyl diphosphate <=> 4-Hydroxy-3-polyprenylbenzoate. all-trans-Polyprenyl diphosphate + 4-Hydroxybenzoate <=> 4-Hydroxy-3-polyprenylbenzoate + Diphosphate (R05000, EC 2.5.1.39). Catalysed by 4-hydroxybenzoate polyprenyltransferase: mqnP (RI060_17365).
Step 3: 4-Hydroxy-3-polyprenylbenzoate <=> 2-Polyprenylphenol. 2-Polyprenylphenol + CO2 <=> 4-Hydroxy-3-polyprenylbenzoate (R04985, EC 4.1.1.98). Catalysed by 4-hydroxy-3-polyprenylbenzoate decarboxylase: RI060_17370; flavin prenyltransferase: RI060_17355.
Step 4: 2-Polyprenylphenol <=> 2-Polyprenyl-6-hydroxyphenol. Reaction R08768. No gene is listed for this step.
Step 5: 2-Polyprenyl-6-hydroxyphenol <=> 2-Polyprenyl-6-methoxyphenol. 2-Polyprenyl-6-hydroxyphenol + S-Adenosyl-L-methionine <=> 2-Polyprenyl-6-methoxyphenol + S-Adenosyl-L-homocysteine (R08769, EC 2.1.1.222). Catalysed by 2-polyprenyl-6-hydroxyphenyl methylase / 3-demethylubiquinone-9 3-methyltransferase: RI060_01135.
Step 6: 2-Polyprenyl-6-methoxyphenol <=> 2-Methoxy-6-all-trans-polyprenyl-1,4-benzoquinol. Reaction R12658. No gene is listed for this step.
Step 7: 2-Methoxy-6-all-trans-polyprenyl-1,4-benzoquinol <=> 5-Methoxy-2-methyl-3-(all-trans-polyprenyl)benzene-1,4-diol. S-Adenosyl-L-methionine + 2-Methoxy-6-all-trans-polyprenyl-1,4-benzoquinol <=> S-Adenosyl-L-homocysteine + 5-Methoxy-2-methyl-3-(all-trans-polyprenyl)benzene-1,4-diol (R09737, EC 2.1.1.201). Catalysed by demethylmenaquinone methyltransferase / 2-methoxy-6-polyprenyl-1,4-benzoquinol methylase: RI060_16900.
Step 8: 5-Methoxy-2-methyl-3-(all-trans-polyprenyl)benzene-1,4-diol <=> 3-Demethylubiquinol. Reaction R12067. No gene is listed for this step.
Step 9: 3-Demethylubiquinol <=> Ubiquinol. S-Adenosyl-L-methionine + 3-Demethylubiquinol <=> S-Adenosyl-L-homocysteine + Ubiquinol (R12657, EC 2.1.1.64). Catalysed by 2-polyprenyl-6-hydroxyphenyl methylase / 3-demethylubiquinone-9 3-methyltransferase: RI060_01135.

Trehalose biosynthesis, D-glucose-1P => trehalose (module M00565, partly present)
Step 1: D-Glucose 1-phosphate <=> ADP-glucose. ATP + D-Glucose 1-phosphate <=> Diphosphate + ADP-glucose (R00948, EC 2.7.7.27). Catalysed by glucose-1-phosphate adenylyltransferase: glgC (RI060_04330).
Step 2: ADP-glucose <=> Amylose. Reaction R02421. No gene is listed for this step.
Step 3: Amylose <=> Starch (R02110, EC 2.4.1.18). Catalysed by 1,4-alpha-glucan branching enzyme: glgB (RI060_12425), glgB (RI060_41160).
Step 4: Starch <=> Maltodextrin. Starch + n H2O <=> (n+1) Maltodextrin (R11261, EC 3.2.1.68). Catalysed by isoamylase: glgX (RI060_08910), glgX (RI060_12335), glgX (RI060_41190).
Step 5: Maltodextrin <=> 1-alpha-D-[(1->4)-alpha-D-Glucosyl](n-1)-alpha-D-glucopyranoside (R01824, EC 5.4.99.15). Catalysed by (1->4)-alpha-D-glucan 1-alpha-D-glucosylmutase: treY (RI060_08915).
Step 6: 1-alpha-D-[(1->4)-alpha-D-Glucosyl](n-1)-alpha-D-glucopyranoside <=> alpha,alpha-Trehalose. 1-alpha-D-[(1->4)-alpha-D-Glucosyl](n-1)-alpha-D-glucopyranoside + H2O <=> alpha,alpha-Trehalose + Maltodextrin (R11256, EC 3.2.1.141). Catalysed by maltooligosyltrehalose trehalohydrolase: treZ (RI060_08945).

Dihydrokalafungin biosynthesis, octaketide => dihydrokalafungin (module M00779, partly present)
Step 1: Octaketide bicyclic intermediate <=> (S)-Chiral alcohol. Octaketide bicyclic intermediate + NADPH + H+ <=> (S)-Chiral alcohol + NADP+ (R09306, EC 1.1.1.-). Catalysed by ketoreductase RED1: RI060_37185.
Step 2: (S)-Chiral alcohol <=> (S)-Hemiketal (R09307). Catalysed by ketoreductase RED1: RI060_37185.
Step 3: (S)-Hemiketal <=> (S)-DNPA. (S)-Hemiketal <=> (S)-DNPA + H2O (R09308, EC 4.2.1.-). Catalysed by ketoreductase RED1: RI060_37185.
Step 4: (S)-DNPA <=> 6-Deoxydihydrokalafungin (R06695). Catalysed by enoyl reductase: RI060_14550.
Step 5: 6-Deoxydihydrokalafungin => Dihydrokalafungin. Reaction R09314 then R05705 then R06696. No gene is listed for this step.

dTDP-L-oleandrose biosynthesis (module M00799, partly present)
Step 1: dTDP-4-oxo-6-deoxy-D-glucose <=> dTDP-3,4-dioxo-2,6-dideoxy-D-glucose. dTDP-4-oxo-6-deoxy-D-glucose <=> dTDP-3,4-dioxo-2,6-dideoxy-D-glucose + H2O (R05518, EC 4.2.1.159). Catalysed by dTDP-4-dehydro-6-deoxy-alpha-D-glucopyranose 2,3-dehydratase: RI060_04580, RI060_18315.
Step 2: dTDP-3,4-dioxo-2,6-dideoxy-D-glucose <=> dTDP-4-oxo-2,6-dideoxy-D-allose. dTDP-3,4-dioxo-2,6-dideoxy-D-glucose + NADPH + H+ <=> dTDP-4-oxo-2,6-dideoxy-D-allose + NADP+ (R11051, EC 1.1.1.-). Catalysed by NDP-hexose C3-ketoreductase / dTDP-4-oxo-2-deoxy-alpha-D-pentos-2-ene 2,3-reductase: RI060_04585.
Step 3: dTDP-4-oxo-2,6-dideoxy-D-allose <=> dTDP-4-oxo-2,6-dideoxy-L-mannose (R06433, EC 5.1.3.-). Catalysed by 5-epimerase: rfbC (RI060_04590), RI060_18305.
Step 4: dTDP-4-oxo-2,6-dideoxy-L-mannose <=> dTDP-3-O-methyl-4-oxo-2,6-dideoxy-L-mannose. S-Adenosyl-L-methionine + dTDP-4-oxo-2,6-dideoxy-L-mannose <=> S-Adenosyl-L-homocysteine + dTDP-3-O-methyl-4-oxo-2,6-dideoxy-L-mannose (R11041, EC 2.1.1.-). Catalysed by 3-O-methyltransferase: RI060_04575.
Step 5: dTDP-3-O-methyl-4-oxo-2,6-dideoxy-L-mannose <=> dTDP-L-oleandrose. Reaction R11042. No gene is listed for this step.

Phenylalanine biosynthesis, chorismate => phenylpyruvate => phenylalanine (module M00024, partly present)
Step 1: Chorismate <=> Prephenate (R01715, EC 5.4.99.5). Catalysed by chorismate mutase: RI060_31940; chorismate mutase: RI060_15805; chorismate mutase: aroH (RI060_33550).
Step 2: Prephenate <=> Phenylpyruvate. Prephenate <=> Phenylpyruvate + H2O + CO2 (R01373, EC 4.2.1.51). Catalysed by prephenate dehydratase: pheA (RI060_21475).
Step 3: Phenylpyruvate <=> L-Phenylalanine. L-Phenylalanine + 2-Oxoglutarate <=> Phenylpyruvate + L-Glutamate (R00694, EC 2.6.1.1, 2.6.1.9). Catalysed by aspartate aminotransferase: RI060_03245, RI060_16455; histidinol-phosphate aminotransferase: hisC, RI060_31695, cobC.

dTDP-D-forosamine biosynthesis (module M00802, partly present)
Step 1: dTDP-4-oxo-6-deoxy-D-glucose <=> dTDP-3,4-dioxo-2,6-dideoxy-D-glucose. Reaction R05518 (RI060_04580, RI060_18315), as in step 1 of module M00799.
Step 2: dTDP-3,4-dioxo-2,6-dideoxy-D-glucose <=> dTDP-4-oxo-2,6-dideoxy-D-glucose. dTDP-3,4-dioxo-2,6-dideoxy-D-glucose + NADPH + H+ <=> dTDP-4-oxo-2,6-dideoxy-D-glucose + NADP+ (R05526, EC 1.1.1.384). Catalysed by dTDP-3,4-didehydro-2,6-dideoxy-alpha-D-glucose 3-reductase: RI060_18370.
Step 3: dTDP-4-oxo-2,6-dideoxy-D-glucose <=> dTDP-4-oxo-2,3,6-trideoxy-D-glucose. dTDP-4-oxo-2,6-dideoxy-D-glucose + Reduced ferredoxin + H+ <=> dTDP-4-oxo-2,3,6-trideoxy-D-glucose + H2O + Oxidized ferredoxin (R08930, EC 4.2.1.164). Catalysed by dTDP-4-dehydro-2,6-dideoxy-D-glucose 3-dehydratase: rfbH (RI060_18355).
Step 4: dTDP-4-oxo-2,3,6-trideoxy-D-glucose <=> dTDP-4-amino-2,3,4,6-tetradeoxy-D-glucose. Reaction R08931. No gene is listed for this step.
Step 5: dTDP-4-amino-2,3,4,6-tetradeoxy-D-glucose <=> dTDP-D-forosamine. Reaction R08932. No gene is listed for this step.

dTDP-L-megosamine biosynthesis (module M00800, partly present)
Step 1: dTDP-4-oxo-6-deoxy-D-glucose <=> dTDP-3,4-dioxo-2,6-dideoxy-D-glucose. Reaction R05518 (RI060_04580, RI060_18315), as in step 1 of module M00799.
Step 2: dTDP-3,4-dioxo-2,6-dideoxy-D-glucose <=> dTDP-3-amino-2,3,6-trideoxy-4-keto-D-glucose. dTDP-3,4-dioxo-2,6-dideoxy-D-glucose + L-Glutamate <=> dTDP-3-amino-2,3,6-trideoxy-4-keto-D-glucose + 2-Oxoglutarate (R06631, EC 2.6.1.-). Catalysed by dTDP-3-amino-2,3,6-trideoxy-4-keto-D-glucose/dTDP-3-amino-3,4,6-trideoxy-alpha-D-glucose/dTDP-2,6-dideoxy-D-kanosamine transaminase: RI060_18320.
Step 3: dTDP-3-amino-2,3,6-trideoxy-4-keto-D-glucose <=> dTDP-3-N,N-dimethylamino-2,3,6-trideoxy-4-keto-D-glucose. Reaction R11045. No gene is listed for this step.
Step 4: dTDP-3-N,N-dimethylamino-2,3,6-trideoxy-4-keto-D-glucose <=> dTDP-3-N,N-dimethylamino-4-oxo-2,3,6-trideoxy-L-allose (R11046, EC 5.1.3.-). Catalysed by 5-epimerase: rfbC, RI060_18305.
Step 5: dTDP-3-N,N-dimethylamino-4-oxo-2,3,6-trideoxy-L-allose <=> dTDP-L-megosamine. Reaction R11047. No gene is listed for this step.

Ergothioneine biosynthesis, bacteria, histidine => ergothioneine (module M01062, partly present)
Step 1: L-Glutamate + L-Cysteine => gamma-L-Glutamyl-L-cysteine. ATP + L-Glutamate + L-Cysteine <=> ADP + Orthophosphate + gamma-L-Glutamyl-L-cysteine (R00894, EC 6.3.2.2). Catalysed by glutamate---cysteine ligase: egtA (RI060_04020).
Step 2: New starting compound: L-Histidine => Hercynine. L-Histidine + 3 S-Adenosyl-L-methionine + H+ <=> Hercynine + 3 S-Adenosyl-L-homocysteine (R01169, EC 2.1.1.44). Catalysed by L-histidine Nalpha-methyltransferase: egtD (RI060_04035).
Step 3: gamma-L-Glutamyl-L-cysteine + Hercynine => gamma-L-Glutamyl-S-(hercyn-2-yl)-L-cysteine S-oxide. Hercynine + gamma-L-Glutamyl-L-cysteine + Oxygen <=> gamma-L-Glutamyl-S-(hercyn-2-yl)-L-cysteine S-oxide + H2O (R11013, EC 1.14.99.50). Catalysed by gamma-glutamyl hercynylcysteine S-oxide synthase: egtB (RI060_04025).
Step 4: gamma-L-Glutamyl-S-(hercyn-2-yl)-L-cysteine S-oxide => S-(Hercyn-2-yl)-L-cysteine S-oxide. gamma-L-Glutamyl-S-(hercyn-2-yl)-L-cysteine S-oxide + H2O <=> S-(Hercyn-2-yl)-L-cysteine S-oxide + L-Glutamate (R11021, EC 3.5.1.118). Catalysed by gamma-glutamyl hercynylcysteine S-oxide hydrolase: egtC (RI060_04030).
Step 5: S-(Hercyn-2-yl)-L-cysteine S-oxide => Ergothioneine. Reaction R11023. No gene is listed for this step.

dTDP-D-desosamine biosynthesis (module M00797, partly present)
Step 1: dTDP-4-oxo-6-deoxy-D-glucose <=> dTDP-4-amino-4,6-dideoxy-D-glucose. Reaction R02773. No gene is listed for this step.
Step 2: dTDP-4-amino-4,6-dideoxy-D-glucose <=> dTDP-3-oxo-4,6-dideoxy-D-glucose. Reaction R08583. No gene is listed for this step.
Step 3: dTDP-3-oxo-4,6-dideoxy-D-glucose <=> dTDP-3-amino-3,4,6-trideoxy-D-glucose. dTDP-3-oxo-4,6-dideoxy-D-glucose + L-Glutamate <=> dTDP-3-amino-3,4,6-trideoxy-D-glucose + 2-Oxoglutarate (R06426, EC 2.6.1.106). Catalysed by dTDP-3-amino-2,3,6-trideoxy-4-keto-D-glucose/dTDP-3-amino-3,4,6-trideoxy-alpha-D-glucose/dTDP-2,6-dideoxy-D-kanosamine transaminase: RI060_18320.
Step 4: dTDP-3-amino-3,4,6-trideoxy-D-glucose <=> dTDP-D-desosamine. dTDP-3-amino-3,4,6-trideoxy-D-glucose + 2 S-Adenosyl-L-methionine <=> dTDP-D-desosamine + 2 S-Adenosyl-L-homocysteine (R06427, EC 2.1.1.234). Catalysed by dTDP-3-amino-3,4,6-trideoxy-alpha-D-glucopyranose N,N-dimethyltransferase: RI060_18380.

Grixazone biosynthesis, aspartate 4-semialdehyde => grixazone B (module M00905, partly present)
Step 1: L-Aspartate 4-semialdehyde => 2-Amino-4,5-dihydroxy-6-oxo-7-(phosphooxy)heptanoate. 2-Amino-4,5-dihydroxy-6-oxo-7-(phosphooxy)heptanoate <=> Glycerone phosphate + L-Aspartate 4-semialdehyde (R10673, EC 4.1.2.56). Catalysed by 2-amino-4,5-dihydroxy-6-oxo-7-(phosphooxy)heptanoate synthase: RI060_03965.
Step 2: 2-Amino-4,5-dihydroxy-6-oxo-7-(phosphooxy)heptanoate <=> 3-Amino-4-hydroxybenzoate. 2-Amino-4,5-dihydroxy-6-oxo-7-(phosphooxy)heptanoate <=> 3-Amino-4-hydroxybenzoate + Orthophosphate + 2 H2O (R10469, EC 4.1.99.20). Catalysed by 3-amino-4-hydroxybenzoic acid synthase: RI060_03960.
Step 3: 3-Amino-4-hydroxybenzoate <=> Grixazone B. Reaction R10720. No gene is listed for this step.

Further reactions
3-Oxo-OPC8-CoA <=> OPC6-CoA. OPC6-CoA + Acetyl-CoA <=> CoA + 3-Oxo-OPC8-CoA (R07891, EC 2.3.1.16). Catalysed by acetyl-CoA acyltransferase: RI060_03550, RI060_29990, RI060_31895, RI060_09455, RI060_35940.
3-Oxo-OPC6-CoA <=> OPC4-CoA. OPC4-CoA + Acetyl-CoA <=> CoA + 3-Oxo-OPC6-CoA (R07895, EC 2.3.1.16). Catalysed by acetyl-CoA acyltransferase: RI060_03550, RI060_29990, RI060_31895, RI060_09455, RI060_35940.
3-Oxo-OPC4-CoA <=> (+)-7-Isojasmonic acid CoA. (+)-7-Isojasmonic acid CoA + Acetyl-CoA <=> CoA + 3-Oxo-OPC4-CoA (R07899, EC 2.3.1.16). Catalysed by acetyl-CoA acyltransferase: RI060_03550, RI060_29990, RI060_31895, RI060_09455, RI060_35940.
Geranylgeranyl diphosphate <=> Prephytoene diphosphate. 2 Geranylgeranyl diphosphate <=> Diphosphate + Prephytoene diphosphate (R02065, EC 2.5.1.32). Catalysed by 15-cis-phytoene synthase: RI060_00300, hpnD (RI060_05765).
Prephytoene diphosphate <=> 15-cis-Phytoene. Prephytoene diphosphate <=> Diphosphate + 15-cis-Phytoene (R04218, EC 2.5.1.32). Catalysed by 15-cis-phytoene synthase: RI060_00300, hpnD.
Acetyl-CoA <=> Acetoacetyl-CoA. 2 Acetyl-CoA <=> CoA + Acetoacetyl-CoA (R00238, EC 2.3.1.16, 2.3.1.9). Catalysed by acetyl-CoA C-acetyltransferase: RI060_03550, RI060_05915, RI060_12670, RI060_17305, RI060_25340, RI060_29990, RI060_31895, RI060_39940, RI060_40560; acetyl-CoA acyltransferase: RI060_03550, RI060_29990, RI060_31895, RI060_09455, RI060_35940.
trans-Anhydromevalonate 5-phosphate <=> Isopentenyl phosphate. trans-Anhydromevalonate 5-phosphate <=> Isopentenyl phosphate + CO2 (R12895, EC 4.1.1.126). Catalysed by flavin prenyltransferase: RI060_17355.
Chorismate <=> 2-Amino-2-deoxyisochorismate. 2-Amino-2-deoxyisochorismate + L-Glutamate <=> Chorismate + L-Glutamine (R08956, EC 2.6.1.86). Catalysed by 2-amino-4-deoxychorismate synthase: RI060_31360.
2-Phosphoglycolate <=> Glycolate. 2-Phosphoglycolate + H2O <=> Glycolate + Orthophosphate (R01334, EC 3.1.3.18). Catalysed by phosphoglycolate phosphatase: RI060_23625.
Glycolate + Oxygen <=> Glyoxylate + Hydrogen peroxide (R00475, EC 1.1.3.15). Catalysed by glycolate dehydrogenase FAD-linked subunit: RI060_01770, RI060_26215.
Hydrogen peroxide <=> Oxygen. 2 Hydrogen peroxide <=> Oxygen + 2 H2O (R00009, EC 1.11.1.6). Catalysed by catalase: RI060_08050, RI060_39105.
Glyoxylate + L-Glutamate <=> 2-Oxoglutarate + Glycine. Glycine + 2-Oxoglutarate <=> Glyoxylate + L-Glutamate (R00372, EC 2.6.1.-). Catalysed by 2-aminoadipate transaminase: RI060_17720.
Glycine <=> L-Serine. 5,10-Methylenetetrahydrofolate + Glycine + H2O <=> Tetrahydrofolate + L-Serine (R00945, EC 2.1.2.1). Catalysed by glycine hydroxymethyltransferase: glyA (RI060_12220), glyA (RI060_12845), RI060_15500, glyA (RI060_39040).
Hydroxypyruvate <=> D-Glycerate. D-Glycerate + NAD+ <=> Hydroxypyruvate + NADH + H+ (R01388, EC 1.1.1.81). Catalysed by glyoxylate/hydroxypyruvate/2-ketogluconate reductase: RI060_03280.
Hydroxypyruvate <=> D-Glycerate. D-Glycerate + NADP+ <=> Hydroxypyruvate + NADPH + H+ (R01392, EC 1.1.1.79, 1.1.1.81). Catalysed by glyoxylate/hydroxypyruvate/2-ketogluconate reductase: RI060_03280.
Glycine <=> Ammonia. Glycine + Tetrahydrofolate + NAD+ <=> 5,10-Methylenetetrahydrofolate + Ammonia + CO2 + NADH + H+ (R01221, EC 1.4.1.27). Catalysed by glycine cleavage system P protein (glycine dehydrogenase): gcvP (RI060_35675); dihydrolipoyl dehydrogenase: lpdA (RI060_08925), lpdA (RI060_30995); glycine cleavage system T protein (aminomethyltransferase): gcvT (RI060_12210); glycine cleavage system H protein: gcvH (RI060_12215).
Demethylmenaquinol <=> Menaquinol. Demethylmenaquinol + S-Adenosyl-L-methionine <=> Menaquinol + S-Adenosyl-L-homocysteine (R09736, EC 2.1.1.163). Catalysed by demethylmenaquinone methyltransferase / 2-methoxy-6-polyprenyl-1,4-benzoquinol methylase: RI060_16900.
D-Fructose 6-phosphate <=> D-Mannose 6-phosphate. D-Mannose 6-phosphate <=> D-Fructose 6-phosphate (R00772, EC 5.3.1.8). Catalysed by mannose-6-phosphate isomerase: manA (RI060_25665).
D-Mannose 6-phosphate <=> D-Mannose 1-phosphate (R01818, EC 5.4.2.8). Catalysed by phosphomannomutase: RI060_15100, RI060_25650; mannose-1-phosphate guanylyltransferase / phosphomannomutase: RI060_35625.
D-Mannose 1-phosphate <=> GDP-mannose. GTP + D-Mannose 1-phosphate <=> Diphosphate + GDP-mannose (R00885, EC 2.7.7.13). Catalysed by mannose-1-phosphate guanylyltransferase: RI060_25595; mannose-1-phosphate guanylyltransferase / phosphomannomutase: RI060_35625.
L-Galactose <=> L-Galactono-1,4-lactone. L-Galactose + NAD+ <=> L-Galactono-1,4-lactone + NADH + H+ (R07675, EC 1.1.1.122). Catalysed by D-threo-aldose 1-dehydrogenase: RI060_04235.
Anthranilate <=> Anthraniloyl-CoA. ATP + Anthranilate + CoA <=> AMP + Diphosphate + Anthraniloyl-CoA (R00982, EC 6.2.1.32). Catalysed by 2-aminobenzoate-CoA ligase: RI060_09810.
Anthraniloyl-CoA <=> 2-Methylquinolin-4-ol. Anthraniloyl-CoA + 2 Malonyl-CoA <=> 2-Methylquinolin-4-ol + 3 CO2 + 3 CoA (R12049, EC 2.3.1.-). Catalysed by acyl carrier protein: RI060_03950, RI060_04740, RI060_08545, RI060_29685, RI060_36115.
Indoleglycerol phosphate <=> Indole. Indoleglycerol phosphate <=> Indole + D-Glyceraldehyde 3-phosphate (R02340, EC 4.2.1.20). Catalysed by tryptophan synthase alpha chain: trpA; tryptophan synthase beta chain: trpB.
L-Methionine <=> S-Adenosyl-L-methionine. Orthophosphate + Diphosphate + S-Adenosyl-L-methionine <=> ATP + L-Methionine + H2O (R00177, EC 2.5.1.6). Catalysed by S-adenosylmethionine synthetase: metK (RI060_35160).
Protomycinolide IV <=> Mycinamicin VIII. dTDP-D-desosamine + Protomycinolide IV <=> Mycinamicin VIII + dTDP (R10876, EC 2.4.1.-). Catalysed by protomycinolide IV desosaminyltransferase: RI060_18255, RI060_18360.
L-4-Hydroxyphenylglycine + L-Arginine + L-Serine <=> Nocardicin G. 5 ATP + 3 L-4-Hydroxyphenylglycine + L-Arginine + L-Serine + H2O <=> 5 AMP + 5 Diphosphate + Nocardicin G + L-4-Hydroxyphenylglycyl-L-arginine (R10880). Catalysed by MbtH protein: RI060_04720, RI060_04995, RI060_18620.
O-Phospho-L-serine <=> N-[(2S)-2-Amino-2-carboxyethyl]-L-glutamate. O-Phospho-L-serine + L-Glutamate <=> N-[(2S)-2-Amino-2-carboxyethyl]-L-glutamate + Orthophosphate (R11705, EC 2.5.1.140). Catalysed by N-(2-amino-2-carboxyethyl)-L-glutamate synthase: sbnA (RI060_18630), sbnA (RI060_27665).
dTDP-3-methyl-4-oxo-2,6-dideoxy-D-glucose <=> dTDP-3-methyl-4-oxo-2,6-dideoxy-L-allose (R08934, EC 5.1.3.-). Catalysed by 5-epimerase: rfbC, RI060_18305.
L-Aspartate <=> (2S)-2-Nitrobutanedioate. L-Aspartate + 3 NADPH + 3 H+ + 3 Oxygen <=> (2S)-2-Nitrobutanedioate + 3 NADP+ + 4 H2O (R12907, EC 1.14.13.248). Catalysed by L-aspartate N-monooxygenase (nitrosuccinate-forming): RI060_29875.
2-Hydroxy-5-methyl-1-naphthoate <=> 2,7-Dihydroxy-5-methyl-1-naphthoate. 2-Hydroxy-5-methyl-1-naphthoate + 2 Reduced ferredoxin + 2 H+ + Oxygen <=> 2,7-Dihydroxy-5-methyl-1-naphthoate + 2 Oxidized ferredoxin + H2O (R10796, EC 1.14.15.31). Catalysed by 2-hydroxy-5-methyl-1-naphthoate 7-hydroxylase: RI060_09015, RI060_20750, RI060_41370.
(S)-beta-Tyrosyl-[pcp] <=> (S)-3-Chloro-beta-tyrosyl-[pcp]. (S)-beta-Tyrosyl-[pcp] + FADH2 + Cl- + Oxygen + H+ <=> (S)-3-Chloro-beta-tyrosyl-[pcp] + FAD + 2 H2O (R11368, EC 1.14.19.-). Catalysed by FAD-dependent halogenase: RI060_39175.
dTDP-3-oxo-2,6-dideoxy-D-glucose <=> dTDP-2,6-dideoxy-D-kanosamine (R08928). Catalysed by dTDP-3-amino-2,3,6-trideoxy-4-keto-D-glucose/dTDP-3-amino-3,4,6-trideoxy-alpha-D-glucose/dTDP-2,6-dideoxy-D-kanosamine transaminase: RI060_18320.
L-Lysine <=> N6-Hydroxy-L-lysine. L-Lysine + Oxygen + NADPH + H+ <=> N6-Hydroxy-L-lysine + NADP+ + H2O (R00448, EC 1.14.13.59). Catalysed by lysine N6-hydroxylase: RI060_04845.
(R)-2-Aza-beta-tyrosyl-[pcp] <=> (R)-2-Aza-3-chloro-beta-tyrosyl-[pcp]. (R)-2-Aza-beta-tyrosyl-[pcp] + FADH2 + Cl- + Oxygen + H+ <=> (R)-2-Aza-3-chloro-beta-tyrosyl-[pcp] + FAD + 2 H2O (R11393, EC 1.14.19.-). Catalysed by FAD-dependent halogenase: RI060_39175.
Fe-coproporphyrin III <=> Heme. Fe-coproporphyrin III + 2 Hydrogen peroxide <=> Heme + 2 CO2 + 4 H2O (R11522, EC 1.3.98.5). Catalysed by hydrogen peroxide-dependent heme synthase: hemQ (RI060_09335).
L-Arogenate <=> L-Phenylalanine. L-Arogenate <=> L-Phenylalanine + H2O + CO2 (R00691, EC 4.2.1.51). Catalysed by prephenate dehydratase: pheA.
O-Acetyl-L-serine + Hydrogen sulfide <=> L-Cysteine. O-Acetyl-L-serine + Hydrogen sulfide <=> L-Cysteine + Acetate (R00897, EC 2.5.1.47). Catalysed by cysteine synthase: RI060_38800.
3-Dehydroshikimate <=> 3,4-Dihydroxybenzoate. 3-Dehydroshikimate <=> 3,4-Dihydroxybenzoate + H2O (R01627, EC 4.2.1.118). Catalysed by 3-dehydroshikimate dehydratase: RI060_06435.
L-Lysine <=> Cadaverine. L-Lysine <=> Cadaverine + CO2 (R00462, EC 4.1.1.18). Catalysed by lysine decarboxylase: desA (RI060_26950).
Cadaverine => N-Hydroxycadaverine. Cadaverine + FADH2 + Oxygen <=> N-Hydroxycadaverine + FAD + H2O (R13598, EC 1.14.13.-). Catalysed by putrescine/cadaverine/1,3-diaminopropane N-hydroxylase: RI060_26945, RI060_31965.
trans,trans-Farnesyl diphosphate <=> di-trans,poly-cis-Undecaprenyl diphosphate. trans,trans-Farnesyl diphosphate + 8 Isopentenyl diphosphate <=> di-trans,poly-cis-Undecaprenyl diphosphate + 8 Diphosphate (R06447, EC 2.5.1.31). Catalysed by undecaprenyl diphosphate synthase: RI060_28615.
trans,trans-Farnesyl diphosphate <=> (1E,4S,5E,7R)-Germacra-1(10),5-dien-11-ol. trans,trans-Farnesyl diphosphate + H2O <=> (1E,4S,5E,7R)-Germacra-1(10),5-dien-11-ol + Diphosphate (R07647, EC 4.2.3.22). Catalysed by germacradienol/geosmin synthase: RI060_08975.
(1E,4S,5E,7R)-Germacra-1(10),5-dien-11-ol <=> Geosmin. (1E,4S,5E,7R)-Germacra-1(10),5-dien-11-ol + H2O <=> Geosmin + Acetone (R09487, EC 4.1.99.16). Catalysed by germacradienol/geosmin synthase: RI060_08975.
trans,trans-Farnesyl diphosphate <=> (+)-epi-Isozizaene. trans,trans-Farnesyl diphosphate <=> (+)-epi-Isozizaene + Diphosphate (R07830, EC 4.2.3.37). Catalysed by epi-isozizaene synthase: RI060_13605.
Links (+)-epi-Isozizaene and (5S)-Albaflavenol. (+)-epi-Isozizaene + 2 Reduced [2Fe-2S] ferredoxin + 2 H+ + Oxygen <=> (5S)-Albaflavenol + 2 Oxidized [2Fe-2S] ferredoxin + H2O (R08851, EC 1.14.15.39). Catalysed by epi-isozizaene 5-monooxygenase / beta-farnesene synthase: RI060_13600.
Links (5S)-Albaflavenol and Albaflavenone. (5S)-Albaflavenol + 2 Reduced [2Fe-2S] ferredoxin + 2 H+ + Oxygen <=> Albaflavenone + 2 Oxidized [2Fe-2S] ferredoxin + 2 H2O (R08852, EC 1.14.15.39). Catalysed by epi-isozizaene 5-monooxygenase / beta-farnesene synthase: RI060_13600.
Links (+)-epi-Isozizaene and (5R)-Albaflavenol. (+)-epi-Isozizaene + 2 Reduced [2Fe-2S] ferredoxin + 2 H+ + Oxygen <=> (5R)-Albaflavenol + 2 Oxidized [2Fe-2S] ferredoxin + H2O (R08853, EC 1.14.15.39). Catalysed by epi-isozizaene 5-monooxygenase / beta-farnesene synthase: RI060_13600.
Links (5R)-Albaflavenol and Albaflavenone. (5R)-Albaflavenol + 2 Reduced [2Fe-2S] ferredoxin + 2 H+ + Oxygen <=> Albaflavenone + 2 Oxidized [2Fe-2S] ferredoxin + 2 H2O (R08854, EC 1.14.15.39). Catalysed by epi-isozizaene 5-monooxygenase / beta-farnesene synthase: RI060_13600.
trans,trans-Farnesyl diphosphate <=> beta-Farnesene. trans,trans-Farnesyl diphosphate <=> beta-Farnesene + Diphosphate (R08695, EC 4.2.3.47). Catalysed by epi-isozizaene 5-monooxygenase / beta-farnesene synthase: RI060_13600.
Acyl-carrier protein + Malonyl-CoA <=> Malonyl-[acyl-carrier protein]. Malonyl-CoA + Acyl-carrier protein <=> CoA + Malonyl-[acyl-carrier protein] (R01626, EC 2.3.1.39). Catalysed by [acyl-carrier-protein] S-malonyltransferase: RI060_09150, RI060_29695.
Ultra-long-chain mono-unsaturated trans-2-enoyl-[acyl-carrier protein] <=> Ultra-long-chain mono-unsaturated acyl-[acyl-carrier protein]. Ultra-long-chain mono-unsaturated acyl-[acyl-carrier protein] + NAD+ <=> Ultra-long-chain mono-unsaturated trans-2-enoyl-[acyl-carrier protein] + NADH + H+ (R13269, EC 1.3.1.118). Catalysed by meromycolic acid enoyl-[acyl-carrier protein] reductase: fabI (RI060_33270).
